One subsystem of Mycoplasma_pneumoniae_M129_SEED_model (dengxiao01/model_contorl), a genome-scale metabolic model of Mycoplasmoides pneumoniae M129: 7 reactions and 3 genes.
The model file names no subsystems; reactions are grouped by the subsystem or pathway that their identifiers have in BiGG, VMH, KEGG or MetaCyc, so a group may be only a fragment of its pathway.

reaction | equation | compartment | EC | gene rule | PMID
mnxr137142c3 | Gly pro L + H2O -> L-proline + glycine | cytoplasm | - | peg.186 or peg.470 or peg.573 | -
mnxr137140c3 | glycine + L-glutamate <-> Gly glu L + H2O | cytoplasm | - | peg.186 or peg.470 or peg.573 | -
mnxr137145c3 | L-asparagine + glycine <-> Gly asn L + H2O | cytoplasm | - | peg.186 or peg.470 or peg.573 | -
mnxr154530c3 | NADH + H(+) + pyruvate + NH4(+) <-> L-alanine + NAD(+) + H2O | cytoplasm | 1.4.1.1, 1.4.1.8 | - | -
mnxr123344c3 | L-alanine + L-aspartate <-> L-alanyl-L-aspartate + H2O | cytoplasm | 3.4.13.18 | peg.186 or peg.470 or peg.573 | -
mnxr137141c3 | L-alanine + L-methionine <-> Met L ala L + H2O | cytoplasm | - | peg.186 or peg.470 or peg.573 | -
mnxr137143c3 | L-alanine + L-glutamate <-> Ala L glu L + H2O | cytoplasm | - | peg.186 or peg.470 or peg.573 | -

Subsystem: Amino Acid Metabolism